BiGGr 562_33282: Inorganic Ion Transport and Metabolism
Organism: Escherichia coli (genome 562.33282)
68 reactions and 65 genes.
The model file names no subsystems; reactions are grouped by the subsystem or pathway that their identifiers have in BiGG, VMH, KEGG or MetaCyc, so a group may be only a fragment of its pathway.

1. sulfate transport via ABC system (periplasm) (SULabcpp), EC 3.6.3.25
   ATP(4-) [cytosol] + water [cytosol] + sulfate [periplasm] → ADP(3-) [cytosol] + hydron [cytosol] + hydrogenphosphate [cytosol] + sulfate [cytosol]
   Genes: (MJBJOAOO_01363 and MJBJOAOO_01362 and MJBJOAOO_01364 and MJBJOAOO_01361) or (MJBJOAOO_03300 and MJBJOAOO_03299 and MJBJOAOO_03301) or (MJBJOAOO_01364 and MJBJOAOO_01363 and MJBJOAOO_01362 and MJBJOAOO_04624)

2. nitrite transport in via proton symport, reversible (periplasm) (NO2t2rpp)
   hydron [periplasm] + nitrite [periplasm] ⇌ hydron [cytosol] + nitrite [cytosol]
   Genes: MJBJOAOO_02302 or MJBJOAOO_00357

3. chloride transport out via proton antiport (2:1) (periplasm) (CLt3_2pp)
   2 chloride [periplasm] + hydron [cytosol] → 2 chloride [cytosol] + hydron [periplasm]
   Genes: MJBJOAOO_03930

4. potassium transport in via proton symport (periplasm) (Kt2pp)
   hydron [periplasm] + potassium(1+) [periplasm] → hydron [cytosol] + potassium(1+) [cytosol]
   Genes: (MJBJOAOO_04703 and MJBJOAOO_02370 and MJBJOAOO_00422) or MJBJOAOO_02328 or MJBJOAOO_04799

5. selenate glutathione reductase (SELGTHR)
   4 glutathionate(1-) + 2 hydron + selenite(2-) → selenodiglutathione(2-) + glutathione disulfide(2-) + 3 water  (cytosol)
   Rhea 34903

6. selenate glutathione reductase II (SELGTHR2)
   selenodiglutathione(2-) + hydron + NADPH(4-) → glutathioselenol(1-) + glutathionate(1-) + NADP(3-)  (cytosol)
   Rhea 34927

7. selenate glutathione reductase III (SELGTHR3)
   glutathioselenol(1-) + NADPH(4-) → glutathionate(1-) + NADP(3-) + selanide  (cytosol)
   Rhea 34931

8. arsenate reductase (ASR), EC 1.20.4.1
   arsenate(3-) + 2 glutathionate(1-) → arsenite(3-) + glutathione disulfide(2-) + water  (cytosol)
   Genes: MJBJOAOO_01293

9. magnesium (Mg+2) transport in/out via proton antiport (periplasm) (MG2t3_2pp)
   2 hydron [cytosol] + magnesium(2+) [periplasm] ⇌ 2 hydron [periplasm] + magnesium(2+) [cytosol]

10. aerobactin secretion (to periplasm) (ARBTNtpp)
   aerobactinate(3-) [cytosol] + hydron [periplasm] → aerobactinate(3-) [periplasm] + hydron [cytosol]

11. enterochelin transport (secretion periplasm) (FEENTERtex)
   enterobactin [periplasm] + hydron [periplasm] → enterobactin [extracellular space] + hydron [cytosol]
   Genes: MJBJOAOO_00669

12. ferroxidase (FEROpp), EC 1.16.3.1
   4 iron(2+) + 4 hydron + dioxygen → 4 iron(3+) + 2 water  (periplasm)
   Genes: MJBJOAOO_03963 or MJBJOAOO_00388
   Rhea 11148

13. iron (III) transport via ABC system (periplasm to cytoplasm) (FE3abcpp), EC 3.6.3.30
   ATP(4-) [cytosol] + iron(3+) [periplasm] + water [cytosol] → ADP(3-) [cytosol] + iron(3+) [cytosol] + hydron [cytosol] + hydrogenphosphate [cytosol]

14. cadmium (Cd+2) transport out via proton antiport (periplasm) (CD2t3pp)
   cadmium(2+) [cytosol] + hydron [periplasm] → cadmium(2+) [periplasm] + hydron [cytosol]
   Genes: MJBJOAOO_04626 or MJBJOAOO_03312

15. cadmium (+2) transport in via permease (no H+) (CD2tpp)
   cadmium(2+) [periplasm] → cadmium(2+) [cytosol]
   Genes: MJBJOAOO_00665

16. Cadmium (Cd+2) ABC transporter (periplasm) (CD2abcpp), EC 3.6.3.3, 3.6.3.46
   ATP(4-) [cytosol] + cadmium(2+) [cytosol] + water [cytosol] → ADP(3-) [cytosol] + cadmium(2+) [periplasm] + hydron [cytosol] + hydrogenphosphate [cytosol]
   Genes: MJBJOAOO_00254

17. iron (II) transport in via proton symport (periplasm) (FE2t2pp)
   iron(2+) [periplasm] + hydron [periplasm] → iron(2+) [cytosol] + hydron [cytosol]
   Genes: MJBJOAOO_01390

18. iron (Fe+2) transport out via proton antiport (periplasm) (FE2t3pp)
   iron(2+) [cytosol] + hydron [periplasm] → iron(2+) [periplasm] + hydron [cytosol]
   Genes: MJBJOAOO_04626

19. iron (II) transport via ABC system (periplasm) (FE2abcpp)
   ATP(4-) [cytosol] + iron(2+) [periplasm] + water [cytosol] → ADP(3-) [cytosol] + iron(2+) [cytosol] + hydron [cytosol] + hydrogenphosphate [cytosol]
   Genes: MJBJOAOO_00314

20. iron (+2) transport in via permease (no H+) (FE2tpp)
   iron(2+) [periplasm] → iron(2+) [cytosol]
   Genes: MJBJOAOO_00665

21. sodium proton antiporter (H:NA is 1.5) (periplasm) (NAt3_1p5pp)
   3 hydron [periplasm] + 2 sodium(1+) [cytosol] → 3 hydron [cytosol] + 2 sodium(1+) [periplasm]
   Genes: MJBJOAOO_02260

22. calcium / sodium antiporter (1:1) (CAt6pp)
   calcium(2+) [cytosol] + sodium(1+) [periplasm] ⇌ calcium(2+) [periplasm] + sodium(1+) [cytosol]
   Genes: MJBJOAOO_00509

23. sodium proton antiporter (H:NA is 2) (periplasm) (NAt3_2pp)
   2 hydron [periplasm] + sodium(1+) [cytosol] → 2 hydron [cytosol] + sodium(1+) [periplasm]
   Genes: MJBJOAOO_04065

24. sodium transport out via proton antiport (cytoplasm to periplasm) (NAt3pp)
   hydron [periplasm] + sodium(1+) [cytosol] → hydron [cytosol] + sodium(1+) [periplasm]
   Genes: MJBJOAOO_01822 or MJBJOAOO_02294

25. zinc (Zn+2) transport out via proton antiport (periplasm) (ZN2t3pp)
   hydron [periplasm] + zinc(2+) [cytosol] → hydron [cytosol] + zinc(2+) [periplasm]
   Genes: MJBJOAOO_04626 or MJBJOAOO_03312

26. zinc (Zn+2) transport via ABC system (periplasm) (ZNabcpp), EC 3.6.3.5
   ATP(4-) [cytosol] + water [cytosol] + zinc(2+) [periplasm] → ADP(3-) [cytosol] + hydron [cytosol] + hydrogenphosphate [cytosol] + zinc(2+) [cytosol]
   Genes: MJBJOAOO_02961 and MJBJOAOO_02960 and MJBJOAOO_02959

27. Zinc (Zn+2) ABC transporter, efflux (periplasm) (ZN2abcpp), EC 3.6.3.5
   ATP(4-) [cytosol] + water [cytosol] + zinc(2+) [cytosol] → ADP(3-) [cytosol] + hydron [cytosol] + hydrogenphosphate [cytosol] + zinc(2+) [periplasm]
   Genes: MJBJOAOO_00254

28. zinc transport in via permease (no H+) (ZN2tpp)
   zinc(2+) [periplasm] → zinc(2+) [cytosol]
   Genes: MJBJOAOO_00665

29. potassium transport out via proton antiport (periplasm) (Kt3pp)
   hydron [periplasm] + potassium(1+) [cytosol] → hydron [cytosol] + potassium(1+) [periplasm]
   Genes: MJBJOAOO_00374 or MJBJOAOO_04036 or MJBJOAOO_02294 or MJBJOAOO_01822

30. Potassium ABC transporter (periplasm) (Kabcpp), EC 3.6.3.10, 3.6.3.12
   ATP(4-) [cytosol] + water [cytosol] + potassium(1+) [periplasm] → ADP(3-) [cytosol] + hydron [cytosol] + potassium(1+) [cytosol] + hydrogenphosphate [cytosol]
   Genes: MJBJOAOO_03366 and MJBJOAOO_03367 and MJBJOAOO_03368

31. mercury (Hg+2) transport out via proton antiport (periplasm) (HG2t3pp)
   hydron [periplasm] + mercury(2+) [cytosol] → hydron [cytosol] + mercury(2+) [periplasm]
   Genes: MJBJOAOO_04626

32. sulfate transport in via proton symport (periplasm to cytoplasm) (SO4t2pp)
   hydron [periplasm] + sulfate [periplasm] → hydron [cytosol] + sulfate [cytosol]
   Genes: MJBJOAOO_01372

33. Cuprous Oxidase (Cu+1) (CU1Opp), EC 1.16.3
   4 copper(1+) + 4 hydron + dioxygen → 4 copper(2+) + 2 water  (periplasm)
   Genes: MJBJOAOO_03963
   Rhea 30083

34. copper transport in via permease (no H+) (CU2tpp)
   copper(2+) [periplasm] → copper(2+) [cytosol]
   Genes: MJBJOAOO_00665

35. Copper (Cu+2) ABC transporter (periplasm) (CU2abcpp), EC 3.6.3, 3.6.3.4
   ATP(4-) [cytosol] + copper(2+) [cytosol] + water [cytosol] → ADP(3-) [cytosol] + copper(2+) [periplasm] + hydron [cytosol] + hydrogenphosphate [cytosol]
   Genes: MJBJOAOO_00254

36. cobalt (Co+2) transport out via proton antiport (periplasm) (COBALT2t3pp)
   cobalt(2+) [cytosol] + hydron [periplasm] → cobalt(2+) [periplasm] + hydron [cytosol]
   Genes: MJBJOAOO_03312 or MJBJOAOO_04626

37. cobalt transport in via permease (no H+) (COBALT2tpp)
   cobalt(2+) [periplasm] → cobalt(2+) [cytosol]
   Genes: MJBJOAOO_00665 or MJBJOAOO_04734

38. Cobalt (Co+2) ABC transporter (periplasm) (COBALT2abcpp)
   ATP(4-) [cytosol] + cobalt(2+) [cytosol] + water [cytosol] → ADP(3-) [cytosol] + cobalt(2+) [periplasm] + hydron [cytosol] + hydrogenphosphate [cytosol]
   Genes: MJBJOAOO_00254

39. calcium (Ca+2) transport out via proton antiport (periplasm) (CA2t3pp)
   calcium(2+) [cytosol] + hydron [periplasm] → calcium(2+) [periplasm] + hydron [cytosol]
   Genes: MJBJOAOO_02294

40. nickle (Ni+2) transport out via proton antiport (periplasm) (NI2t3pp)
   hydron [periplasm] + nickel(2+) [cytosol] → hydron [cytosol] + nickel(2+) [periplasm]
   Genes: MJBJOAOO_04626 or MJBJOAOO_03312

41. nickel transport via ABC system (uptake, periplasm) (NI2uabcpp), EC 3.6.3.24
   ATP(4-) [cytosol] + water [cytosol] + nickel(2+) [periplasm] → ADP(3-) [cytosol] + hydron [cytosol] + nickel(2+) [cytosol] + hydrogenphosphate [cytosol]
   Genes: (MJBJOAOO_00243 and MJBJOAOO_00247 and MJBJOAOO_00244 and MJBJOAOO_00246 and MJBJOAOO_00245) or MJBJOAOO_04278

42. Nickle (Ni+2) ABC transporter (periplasm) (NI2abcpp), EC 3.6.3.24
   ATP(4-) [cytosol] + water [cytosol] + nickel(2+) [cytosol] → ADP(3-) [cytosol] + hydron [cytosol] + nickel(2+) [periplasm] + hydrogenphosphate [cytosol]
   Genes: MJBJOAOO_00254

43. nickel (+2) transport in via permease (no H+) (NI2tpp)
   nickel(2+) [periplasm] → nickel(2+) [cytosol]
   Genes: MJBJOAOO_04734

44. manganese (Mn+2) transport out via proton antiport (periplasm) (MN2t3pp)
   hydron [periplasm] + manganese(2+) [cytosol] → hydron [cytosol] + manganese(2+) [periplasm]
   Genes: MJBJOAOO_04626 or MJBJOAOO_03312

45. manganese transport in via permease (no H+) (MN2tpp)
   manganese(2+) [periplasm] → manganese(2+) [cytosol]
   Genes: MJBJOAOO_00665

46. phosphate reversible transport via symport (periplasm) (PIt2rpp)
   hydron [periplasm] + hydrogenphosphate [periplasm] → hydron [cytosol] + hydrogenphosphate [cytosol]
   Genes: MJBJOAOO_00225 or MJBJOAOO_00712

47. nitrate transport in via nitrite antiport (periplasm) (NO3t7pp)
   nitrite [cytosol] + nitrate [periplasm] → nitrite [periplasm] + nitrate [cytosol]
   Genes: MJBJOAOO_02302 or MJBJOAOO_02520

48. Enterochelin Esterase (ENTERES), EC 3.1.1
   enterobactin + 3 water → 3 N-(2,3-dihydroxybenzoyl)-L-serinate + 3 hydron  (cytosol)
   Genes: MJBJOAOO_03475
   Rhea 28018

49. Copper (Cu +1) ABC transporter (periplasm) (CU1abcpp), EC 3.6.3.54
   ATP(4-) [cytosol] + copper(1+) [cytosol] + water [cytosol] → ADP(3-) [cytosol] + copper(1+) [periplasm] + hydron [cytosol] + hydrogenphosphate [cytosol]
   Genes: MJBJOAOO_03613

50. Mercury (Hg+2) ABC transporter (periplasm) (HG2abcpp)
   ATP(4-) [cytosol] + water [cytosol] + mercury(2+) [cytosol] → ADP(3-) [cytosol] + hydron [cytosol] + mercury(2+) [periplasm] + hydrogenphosphate [cytosol]
   Genes: MJBJOAOO_00254

51. silver transport out via proton antiport (AGt3)
   silver(1+) [cytosol] + hydron [extracellular space] → silver(1+) [extracellular space] + hydron [cytosol]
   Genes: MJBJOAOO_03489 and MJBJOAOO_03487 and MJBJOAOO_03488 and MJBJOAOO_03486

52. ammonia reversible transport (periplasm) (NH4tpp)
   ammonium [periplasm] ⇌ ammonium [cytosol]
   Genes: MJBJOAOO_03645

53. phosphate transport via ABC system (uptake, periplasm) (PIuabcpp), EC 3.6.3.27
   ATP(4-) [cytosol] + water [cytosol] + hydrogenphosphate [periplasm] → ADP(3-) [cytosol] + hydron [cytosol] + 2 hydrogenphosphate [cytosol]
   Genes: MJBJOAOO_04826 and MJBJOAOO_04824 and MJBJOAOO_04823 and MJBJOAOO_04825

54. tungstate transport via ABC system (periplasm) (TUNGSabcpp), EC 3.6.3.55
   ATP(4-) [cytosol] + water [cytosol] + tungstate [periplasm] → ADP(3-) [cytosol] + hydron [cytosol] + hydrogenphosphate [cytosol] + tungstate [cytosol]
   Genes: MJBJOAOO_03300 and MJBJOAOO_03299 and MJBJOAOO_03301

55. molybdate transport via ABC system (periplasm) (MOBDabcpp), EC 3.6.3.29
   ATP(4-) [cytosol] + water [cytosol] + molybdate [periplasm] → ADP(3-) [cytosol] + hydron [cytosol] + molybdate [cytosol] + hydrogenphosphate [cytosol]
   Genes: (MJBJOAOO_03300 and MJBJOAOO_03299 and MJBJOAOO_03301) or (MJBJOAOO_01364 and MJBJOAOO_01363 and MJBJOAOO_01362 and MJBJOAOO_04624) or (MJBJOAOO_01361 and MJBJOAOO_01364 and MJBJOAOO_01363 and MJBJOAOO_01362)

56. Magnesium (Mg+2) ABC transporter (ubtake, periplasm) (MG2uabcpp), EC 3.6.3.2
   ATP(4-) [cytosol] + water [cytosol] + magnesium(2+) [periplasm] → ADP(3-) [cytosol] + hydron [cytosol] + magnesium(2+) [cytosol] + hydrogenphosphate [cytosol]
   Genes: MJBJOAOO_04278

57. magnesium (+2) transport in via diffusion (MG2tpp)
   magnesium(2+) [periplasm] → magnesium(2+) [cytosol]
   Genes: MJBJOAOO_04734

58. selenatenate transport via ABC system (periplasm) (SELabcpp)
   ATP(4-) [cytosol] + water [cytosol] + selenate [periplasm] → ADP(3-) [cytosol] + hydron [cytosol] + hydrogenphosphate [cytosol] + selenate [cytosol]
   Genes: (MJBJOAOO_01363 and MJBJOAOO_01364 and MJBJOAOO_01361 and MJBJOAOO_01362) or (MJBJOAOO_01363 and MJBJOAOO_01364 and MJBJOAOO_04624 and MJBJOAOO_01362)

59. selenate reductase (SELR)
   menaquinol-8 + selenate → water + menaquinone-8 + selenite(2-)  (cytosol)
   Genes: MJBJOAOO_02667
   Rhea 34939

60. chloride ion transport in via diffusion (periplasm) (CLtipp)
   chloride [periplasm] → chloride [cytosol]
   Genes: MJBJOAOO_02681

61. phosphate export via facillated diffusion (periplasm) (PItpp)
   hydrogenphosphate [cytosol] → hydrogenphosphate [periplasm]
   Genes: MJBJOAOO_04517

62. aminoalkylphosphonate N-acetyltransferase (AMPNTAT)
   acetyl-CoA(4-) + (aminomethyl)phosphonate(1-) → (acetamidomethyl)phosphonate(1-) + coenzyme A(4-)  (cytosol)
   Genes: MJBJOAOO_04433
   Rhea 51428

63. selenite ABC transporter (periplasm) (SLNTabcpp)
   ATP(4-) [cytosol] + water [cytosol] + selenite(2-) [periplasm] → ADP(3-) [cytosol] + hydron [cytosol] + hydrogenphosphate [cytosol] + selenite(2-) [cytosol]
   Genes: (MJBJOAOO_01363 and MJBJOAOO_01364 and MJBJOAOO_01361 and MJBJOAOO_01362) or (MJBJOAOO_01363 and MJBJOAOO_01364 and MJBJOAOO_04624 and MJBJOAOO_01362)

64. o2 transport via diffusion (periplasm) (O2tpp)
   dioxygen [periplasm] ⇌ dioxygen [cytosol]
   Genes: none (spontaneous)

65. Hydrogen sulfide oxidation (H2SO)
   hydrogen sulfide + 2 dioxygen → 2 hydron + sulfate  (cytosol)

66. NO transport (diffusion) (NOtpp)
   nitric oxide [periplasm] ⇌ nitric oxide [cytosol]
   Genes: none (spontaneous)

67. nitrious oxide transport (diffusion) (N2Otpp)
   dinitrogen oxide [periplasm] ⇌ dinitrogen oxide [cytosol]
   Genes: none (spontaneous)

68. SO2 transport via diffusion (periplasm) (SO2tpp)
   sulfur dioxide [periplasm] ⇌ sulfur dioxide [cytosol]
   Genes: none (spontaneous)

Genes: MJBJOAOO_01363, MJBJOAOO_01362, MJBJOAOO_01364, MJBJOAOO_01361, MJBJOAOO_03300, MJBJOAOO_03299, MJBJOAOO_03301, MJBJOAOO_04624, MJBJOAOO_04703, MJBJOAOO_02370, MJBJOAOO_00422, MJBJOAOO_02328, MJBJOAOO_04799, MJBJOAOO_00314, MJBJOAOO_03475, MJBJOAOO_00669, MJBJOAOO_03613, MJBJOAOO_00254, MJBJOAOO_03963, MJBJOAOO_00388, MJBJOAOO_03489, MJBJOAOO_03487, MJBJOAOO_03488, MJBJOAOO_03486, MJBJOAOO_04626, MJBJOAOO_03312, MJBJOAOO_02961, MJBJOAOO_02960, MJBJOAOO_02959, MJBJOAOO_01390, MJBJOAOO_03366, MJBJOAOO_03367, MJBJOAOO_03368, MJBJOAOO_02260, MJBJOAOO_04065, MJBJOAOO_03645, MJBJOAOO_02302, MJBJOAOO_00357, MJBJOAOO_02520, MJBJOAOO_04826, MJBJOAOO_04824, MJBJOAOO_04823, MJBJOAOO_04825, MJBJOAOO_00243, MJBJOAOO_00247, MJBJOAOO_00244, MJBJOAOO_00246, MJBJOAOO_00245, MJBJOAOO_04278, MJBJOAOO_01293, MJBJOAOO_00374, MJBJOAOO_04036, MJBJOAOO_02294, MJBJOAOO_01822, MJBJOAOO_01372, MJBJOAOO_00665, MJBJOAOO_04734, MJBJOAOO_00509, MJBJOAOO_03930, MJBJOAOO_02667, MJBJOAOO_00225, MJBJOAOO_00712, MJBJOAOO_02681, MJBJOAOO_04517, MJBJOAOO_04433